One subsystem of AGORA 1.03 Bacteroides sp. 1_1_6, a genome-scale metabolic model of Bacteroides sp. 1_1_6: 18 reactions and 20 genes.

- Citrate <=> Isocitrate in the cytosol. Aconitase (EC 4.2.1.3), encoded by 469586.3.peg.2726 or 469586.3.peg.3306.
- cis-Aconitate + H2O <=> Isocitrate in the cytosol. aconitase (half-reaction B, Isocitrate hydro-lyase) (EC 4.2.1.3), encoded by 469586.3.peg.2726 and 469586.3.peg.3306.
- Isocitrate + NADP+ => 2-Oxoglutarate + CO2 + NADPH in the cytosol. Isocitrate Dehydrogenase (NADP), encoded by 469586.3.peg.3305.
- CO2 + Reduced ferredoxin + Succinyl-CoA <=> 2-Oxoglutarate + CoA + Oxidized ferredoxin + H+ in the cytosol. 2-oxoglutarate synthase (rev), encoded by (469586.3.peg.1458 and 469586.3.peg.1459) or (469586.3.peg.826 and 469586.3.peg.827 and 469586.3.peg.829 and 469586.3.peg.830).
- Citrate <=> cis-Aconitate + H2O in the cytosol. aconitase (half-reaction A, Citrate hydro-lyase) (EC 4.2.1.3), encoded by 469586.3.peg.2726 and 469586.3.peg.3306.
- Citrate + CoA + H+ <=> Acetyl-CoA + H2O + Oxaloacetate in the cytosol. Oxaloacetate synthase, reversible, encoded by 469586.3.peg.3304.
- (S)-malate(2-) + NAD+ <=> H+ + NADH + Oxaloacetate in the cytosol. Malate Dehydrogenase (EC 1.1.1.299, 1.1.1.37), encoded by 469586.3.peg.2512 or 469586.3.peg.4653.
- ATP + Oxaloacetate <=> ADP + CO2 + Phosphoenolpyruvate in the cytosol. phosphoenolpyruvate carboxykinase, encoded by 469586.3.peg.1550.
- ATP + Bicarbonate + pyruvate => ADP + H+ + Oxaloacetate + phosphate in the cytosol. pyruvate carboxylase (EC 6.4.1.1), encoded by 469586.3.peg.273.
- FADH2 + Ubiquinone-8 <=> FAD + Ubiquinol-8 in the cytosol. succinate dehyrdogenase, encoded by 469586.3.peg.1249 and 469586.3.peg.1250.
- Fumarate + Menaquinol 8 => Menaquinone 8 + Succinate in the cytosol. fumarate reductase, encoded by 469586.3.peg.1249 and 469586.3.peg.1250.
- Menaquinone 8 + Succinate => Fumarate + Menaquinol 8 in the cytosol. succinate dehydrogenase (irreversible) (menaquinone8), encoded by 469586.3.peg.1249 and 469586.3.peg.1250 and 469586.3.peg.1251.
- 2-Demethylmenaquinol 8 + Fumarate => 2-Demethylmenaquinone 8 + Succinate in the cytosol. fumarate reductase (EC 1.3.99.1), encoded by 469586.3.peg.1249 and 469586.3.peg.1250.
- FAD + Succinate <=> FADH2 + Fumarate in the cytosol. succinate dehydrogenase (EC 1.3.5.1), encoded by 469586.3.peg.1249 and 469586.3.peg.1250.
- Fumarate + Ubiquinol-8 => Ubiquinone-8 + Succinate in the cytosol. fumarate reductase, no gene assigned.
- Ubiquinone-8 + Succinate => Fumarate + Ubiquinol-8 in the cytosol. succinate dehydrogenase (irreversible), encoded by 469586.3.peg.1249 and 469586.3.peg.1250.
- Fumarate + H2O <=> (S)-malate(2-) in the cytosol. Fumarase (EC 4.2.1.2), encoded by 469586.3.peg.4308.
- ATP + CoA + Succinate <=> ADP + phosphate + Succinyl-CoA in the cytosol. succinyl-CoA synthetase (ADP-forming) (EC 6.2.1.5), encoded by 469586.3.peg.677 and 469586.3.peg.678.

Subsystem: Citric acid cycle